One subsystem of carveme_model (zimmmermann-kogadeeva-group/GEMsembler), a genome-scale metabolic model of an organism or community that the file does not name: 14 reactions and 18 genes.
The model file names no subsystems; reactions are grouped by the subsystem or pathway that their identifiers have in BiGG, VMH, KEGG or MetaCyc, so a group may be only a fragment of its pathway.

reaction | equation | compartment | EC | gene rule | PMID
Acetate kinase | Acetate + ATP <=> Acetyl phosphate + ADP | cytosol | 2.7.2.1, 2.7.2.15 | WP_003643729.1 or WP_003645437.1 | -
Phosphotransacetylase | Acetyl-CoA + Phosphate <=> Acetyl phosphate + CoA | cytosol | 2.3.1.8 | WP_003641060.1 | -
2-alpha-Hydroxyethylthiamine diphosphate lipoamide | Hydroxy ethyl Thiamin diphosphate + Lipoamide <=> S-Acetyldihydrolipoamide + Thiamine diphosphate | cytosol | - | WP_003639044.1 and WP_011101672.1 | -
Alcohol dehydrogenase (L-lactaldehyde) | L-Lactaldehyde + NAD+ <=> H+ + Methylglyoxal + NADH | cytosol | 1.1.1.21, 1.1.1.6, 1.1.1.78 | WP_003642307.1 | -
D-Lactaldehyde NAD+ oxidoreductase (glutathione-formylating) | Reduced glutathione + D-Lactaldehyde + NAD+ <=> H+ + (R)-S-Lactoylglutathione + NADH | cytosol | - | WP_003642307.1 | -
Lactate racemase | L-Lactate <=> D-Lactate | cytosol | 5.1.2.1 | WP_003644108.1 or WP_011100883.1 | -
D-lactate dehydrogenase | D-Lactate + NAD+ <=> H+ + NADH + Pyruvate | cytosol | 1.1.1.28 | WP_003640741.1 | -
Pyruvate formate lyase | CoA + Pyruvate => Acetyl-CoA + Formate | cytosol | 2.3.1.54 | WP_003642836.1 or WP_003642837.1 or WP_011101843.1 or (WP_011101843.1 and WP_011101845.1) | -
Acetaldehyde dehydrogenase (acetylating) | Acetaldehyde + CoA + NAD+ <=> Acetyl-CoA + H+ + NADH | cytosol | 1.2.1.10 | WP_003643605.1 | -
Pyruvate flavodoxin oxidoreductase | CoA + Flavodoxin (oxidized) - obsolete + H+ + Pyruvate => Acetyl-CoA + CO2 + Flavodoxin (reduced) - obsolete | cytosol | 1.2.7.-, 1.2.7.1 | WP_011101423.1 | -
Pyruvate oxidase | H+ + O2 + Phosphate + Pyruvate => Acetyl phosphate + CO2 + Hydrogen peroxide | cytosol | - | WP_011101179.1 | -
Sodium transport out via ABC system | ATP [cytosol] + H2O [cytosol] + Sodium [cytosol] => ADP [cytosol] + H+ [cytosol] + Sodium [extracellular space] + Phosphate [cytosol] | several | 3.6.3.15, 3.6.3.7 | WP_003640390.1 | -
Alcohol dehydrogenase  reverse rxn  acetaldehyde   ethanol | Acetaldehyde + H+ + NADH <=> Ethanol + NAD+ | cytosol | 1.1.1.1, 1.1.1.71 | WP_003642307.1 | -
Alcohol dehydrogenase (ethanol) | Ethanol + NAD+ <=> Acetaldehyde + H+ + NADH | cytosol | 1.1.1.1, 1.1.1.71 | WP_003642147.1 or WP_003642307.1 | -

Subsystem: Pyruvate metabolism